Propanoate metabolism in Zymomonas mobilis subsp. mobilis ATCC 29191
Subsystem of Path2Models BMID000000142373, a genome-scale metabolic model of Zymomonas mobilis subsp. mobilis ATCC 29191. It holds 4 reactions and 7 genes.
The model assigns no subsystems; reactions are grouped by the KEGG pathway of their KEGG reaction, so a group may be only a fragment of its pathway. Arrows are two-way because the pipeline did not curate directions.

1. Acetyl-CoA:carbon-dioxide ligase (ADP-forming) (MNXR358_i), EC 6.4.1.2
   H(+) + malonyl-CoA(5-) + ADP + phosphate ⇌ acetyl-CoA(4-) + ATP + bicarbonate  (intracellular)
   Genes: ZZ6_0549 or ZZ6_0550 or ZZ6_0672 or ZZ6_0687

2. propanoyl-CoA:formate C-propanoyltransferase (MNXR3938_i), EC 2.3.1.54
   formate + propionyl-CoA(4-) ⇌ CoA + 2-oxobutanoate  (intracellular)
   Genes: ZZ6_1533

3. Succinate:CoA ligase (ADP-forming) (MNXR4958_i), EC 6.2.1.4, 6.2.1.5
   ADP + phosphate + succinyl-CoA(5-) ⇌ CoA + succinate(2-) + ATP  (intracellular)
   Genes: ZZ6_0700 or ZZ6_1613

4. Succinate:CoA ligase (GDP-forming) (MNXR55927_i), EC 6.2.1.4
   H(+) + CoA + succinate(2-) + GTP ⇌ GDP(2-) + phosphate + succinyl-CoA(5-)  (intracellular)
   Genes: ZZ6_0700 or ZZ6_1613

Genes: ZZ6_0700, ZZ6_1613, ZZ6_0549, ZZ6_0550, ZZ6_0672, ZZ6_0687, ZZ6_1533